Pathway: Aminobenzoate degradation - Pseudomonas putida NBRC 14164
KEGG pathway ppun00627
Organism: Pseudomonas putida NBRC 14164 (Prokaryotes > Bacteria > other Gammaproteobacteria > Pseudomonas)
Derived from the reference map by orthology, which does not show that the pathway is active here.
Class: Metabolism > Xenobiotics biodegradation and metabolism

[Reactions]
Vanillate => 3,4-Dihydroxybenzoate. Vanillate + Oxygen + NADH + H+ <=> 3,4-Dihydroxybenzoate + NAD+ + H2O + Formaldehyde (R05274, EC 1.14.13.82). Catalysed by vanillate monooxygenase: vanA (PP4_20850); vanillate monooxygenase ferredoxin subunit: vanB (PP4_20840).
(S)-Mandelate <=> (R)-Mandelate (R03791, EC 5.1.2.2). Catalysed by mandelate racemase: PP4_48100.
(S)-4-Hydroxymandelate => 4-Hydroxyphenylglyoxylate. (S)-4-Hydroxymandelate + Acceptor <=> 4-Hydroxyphenylglyoxylate + Reduced acceptor (R04160, EC 1.1.99.31). Catalysed by (S)-mandelate dehydrogenase: PP4_48090.
4-Hydroxyphenylglyoxylate => 4-Hydroxybenzaldehyde. 4-Hydroxyphenylglyoxylate <=> 4-Hydroxybenzaldehyde + CO2 (R02672, EC 4.1.1.7). Catalysed by benzoylformate decarboxylase: mdlC (PP4_20780), mdlC (PP4_48080).
(R)-Mandelamide => (R)-Mandelate. (R)-Mandelamide + H2O <=> (R)-Mandelate + Ammonia (R05783, EC 3.5.1.86). Catalysed by mandelamide amidase: gatA (PP4_48060).
(S)-Mandelate => alpha-Oxo-benzeneacetic acid. (S)-Mandelate + FMN <=> alpha-Oxo-benzeneacetic acid + Reduced FMN (R07664, EC 1.1.99.31). Catalysed by (S)-mandelate dehydrogenase: PP4_48090.
alpha-Oxo-benzeneacetic acid => Benzaldehyde. alpha-Oxo-benzeneacetic acid <=> Benzaldehyde + CO2 (R01764, EC 4.1.1.7). Catalysed by benzoylformate decarboxylase: mdlC.
Phenol => 4-Hydroxybenzoate. 4-Hydroxybenzoate <=> Phenol + CO2 (R01238, EC 4.1.1.61). Catalysed by flavin prenyltransferase: PP4_06200.
Crotonoyl-CoA => (S)-3-Hydroxybutanoyl-CoA. (S)-3-Hydroxybutanoyl-CoA <=> Crotonoyl-CoA + H2O (R03026, EC 4.2.1.17). Catalysed by enoyl-CoA hydratase: paaF (PP4_26090), dcaE (PP4_27160), PP4_35980.
Benzonitrile => Benzoate. Benzonitrile + 2 H2O <=> Benzoate + Ammonia (R05591, EC 3.5.5.1). Catalysed by nitrilase: PP4_48150.
Benzamide => Benzoate. Benzamide + H2O <=> Benzoate + Ammonia (R05590, EC 3.5.1.4). Catalysed by amidase: PP4_24780, PP4_27220, PP4_28770.
Gallate => (1E)-4-Oxobut-1-ene-1,2,4-tricarboxylate. Gallate + Oxygen <=> (1E)-4-Oxobut-1-ene-1,2,4-tricarboxylate (R09565, EC 1.13.11.57). Catalysed by gallate dioxygenase: PP4_26450.
